A KEGG organism pathway
Organism: Shigella flexneri 8401 (serotype 5b) (Prokaryotes > Bacteria > Enterobacteria > Shigella)
Projected from a reference pathway through KEGG orthologs, so not all of it need apply to this organism.

## Reactions
Propenoyl-CoA <=> 3-Hydroxypropionyl-CoA. 3-Hydroxypropionyl-CoA <=> Propenoyl-CoA + H2O (R03045, EC 4.2.1.17). Catalysed by 3-hydroxyacyl-CoA dehydrogenase / enoyl-CoA hydratase / 3-hydroxybutyryl-CoA epimerase: SFV_2409; 3-hydroxyacyl-CoA dehydrogenase / enoyl-CoA hydratase / 3-hydroxybutyryl-CoA epimerase / enoyl-CoA isomerase: fadB (SFV_3654).
(R)-Methylmalonyl-CoA <=> Succinyl-CoA (R00833, EC 5.4.99.2). Catalysed by methylmalonyl-CoA mutase: sbm (SFV_2963).
(Z)-But-2-ene-1,2,3-tricarboxylate <=> (2S,3R)-3-Hydroxybutane-1,2,3-tricarboxylate. (2S,3R)-3-Hydroxybutane-1,2,3-tricarboxylate <=> (Z)-But-2-ene-1,2,3-tricarboxylate + H2O (R04425, EC 4.2.1.99). Catalysed by aconitate hydratase 2 / 2-methylisocitrate dehydratase: acnB (SFV_0109); aconitate hydratase A / 2-methylisocitrate dehydratase: acnA (SFV_1289).
(2S,3R)-3-Hydroxybutane-1,2,3-tricarboxylate <=> Succinate. (2S,3R)-3-Hydroxybutane-1,2,3-tricarboxylate <=> Pyruvate + Succinate (R00409, EC 4.1.3.30). Catalysed by isocitrate/methylisocitrate lyase: aceA (SFV_4086).
Propanoyl-CoA <=> Propionyladenylate. Propionyladenylate + CoA <=> AMP + Propanoyl-CoA (R00926, EC 6.2.1.1). Catalysed by acetyl-CoA synthetase: acs (SFV_4142).
Propionyladenylate <=> Propanoate. ATP + Propanoate <=> Diphosphate + Propionyladenylate (R01354, EC 6.2.1.1). Catalysed by acetyl-CoA synthetase: acs.
Propanoyl phosphate <=> Propanoyl-CoA. Propanoyl-CoA + Orthophosphate <=> Propanoyl phosphate + CoA (R00921, EC 2.3.1.8). Catalysed by phosphate acetyltransferase: pta (SFV_2364).
Propanoyl-CoA => Succinyl-CoA. Propanoyl-CoA + Succinate <=> Succinyl-CoA + Propanoate (R11773, EC 2.8.3.27). Catalysed by propionyl-CoA:succinyl-CoA transferase: ygfH (SFV_2966).
2-Oxobutanoate <=> Propanoyl-CoA. 2-Oxobutanoate + CoA <=> Propanoyl-CoA + Formate (R06987, EC 2.3.1.54). Catalysed by formate C-acetyltransferase: pflB (SFV_0903), tdcE (SFV_3155).
Enzyme N6-(dihydrolipoyl)lysine => Enzyme N6-(lipoyl)lysine. Enzyme N6-(dihydrolipoyl)lysine + NAD+ <=> Enzyme N6-(lipoyl)lysine + NADH + H+ (R07618, EC 1.8.1.4). Catalysed by dihydrolipoyl dehydrogenase: lpdA (SFV_0107).
Propanoate <=> Propanoyl phosphate. ATP + Propanoate <=> ADP + Propanoyl phosphate (R01353, EC 2.7.2.1, 2.7.2.15). Catalysed by acetate kinase: ackA (SFV_2363); propionate kinase: tdcD (SFV_3156).
Propenoyl-CoA => Propanoyl-CoA. Propanoyl-CoA + NADP+ <=> Propenoyl-CoA + NADPH + H+ (R00919, EC 1.3.1.-). Catalysed by acrylyl-CoA reductase (NADPH): yhdH (SFV_3279).
beta-Alanine <=> 3-Oxopropanoate. beta-Alanine + 2-Oxoglutarate <=> 3-Oxopropanoate + L-Glutamate (R00908, EC 2.6.1.19). Catalysed by 4-aminobutyrate aminotransferase: goaG (SFV_1316); 4-aminobutyrate aminotransferase / (S)-3-amino-2-methylpropionate transaminase / 5-aminovalerate transaminase: gabT (SFV_2841).
Acetyl-CoA => Malonyl-CoA. ATP + Acetyl-CoA + HCO3- <=> ADP + Orthophosphate + Malonyl-CoA (R00742, EC 6.4.1.2). Catalysed by acetyl-CoA carboxylase, biotin carboxylase subunit: accC (SFV_3281); acetyl-CoA carboxylase carboxyl transferase subunit alpha: accA (SFV_0168); acetyl-CoA carboxylase carboxyl transferase subunit beta: accD (SFV_2385); acetyl-CoA carboxylase biotin carboxyl carrier protein: accB (SFV_3280).
(S)-Methylmalonyl-CoA => Propanoyl-CoA. (S)-Methylmalonyl-CoA <=> Propanoyl-CoA + CO2 (R00923, EC 4.1.1.-). Catalysed by methylmalonyl-CoA decarboxylase: ygfG (SFV_2965).
Succinate <=> Succinyl-CoA. ATP + Succinate + CoA <=> ADP + Orthophosphate + Succinyl-CoA (R00405, EC 6.2.1.5). Catalysed by succinyl-CoA synthetase alpha subunit: sucD (SFV_0607); succinyl-CoA synthetase beta subunit: sucC (SFV_0608).
Glycerone phosphate => Methylglyoxal. Glycerone phosphate <=> Methylglyoxal + Orthophosphate (R01016, EC 4.2.3.3). Catalysed by methylglyoxal synthase: mgsA (SFV_0973).
Methylglyoxal => Hydroxyacetone. Methylglyoxal + NADPH + H+ <=> Hydroxyacetone + NADP+ (R02528, EC 1.1.1.-). Catalysed by NADP-dependent alcohol dehydrogenase: yqhD (SFV_3060).
Propane-1,2-diol <=> (S)-Lactaldehyde. Propane-1,2-diol + NAD+ <=> (S)-Lactaldehyde + NADH + H+ (R02257, EC 1.1.1.77). Catalysed by lactaldehyde reductase: fucO (SFV_2878).
Methylglyoxal => Hydroxyacetone. Methylglyoxal + NADH + H+ <=> Hydroxyacetone + NAD+ (R10718, EC 1.1.1.-). Catalysed by methylglyoxal reductase: SFV_1444.

## Compounds on the reference map, across all species
Acetyl-CoA; Succinate; Thiamin diphosphate; Malonyl-CoA; Succinyl-CoA; beta-Alanine; Propanoyl-CoA; 2-Oxobutanoate; Glycerone phosphate; Propanoate; (S)-Lactate; 3-Oxopropanoate; (S)-Lactaldehyde; Propanal; Acrylic acid; Methylglyoxal; Propane-1,2-diol; (S)-Methylmalonyl-CoA; Propynoate; Lactoyl-CoA; Propenoyl-CoA; 3-Hydroxypropanoate; (R)-Methylmalonyl-CoA; Methylmalonate; 2-Methylcitrate; beta-Alanyl-CoA; Propanoyl phosphate; (Z)-But-2-ene-1,2,3-tricarboxylate; (2S,3R)-3-Hydroxybutane-1,2,3-tricarboxylate; Hydroxyacetone; 3-Hydroxypropionyl-CoA; Propane-1-ol; Propionyladenylate; 2-Hydroxybutanoic acid; 3-Oxopropionyl-CoA; (S)-Methylmalonate semialdehyde; Enzyme N6-(lipoyl)lysine; Enzyme N6-(dihydrolipoyl)lysine; 2-(alpha-Hydroxypropyl)thiamine diphosphate; Enzyme N6-(S-propyldihydrolipoyl)lysine; 2-Methyl-trans-aconitate

This pathway is Propanoate metabolism - Shigella flexneri 8401 (serotype 5b).
KEGG pathway sfv00640
Class: Metabolism > Carbohydrate metabolism

## Related pathways
Glycolysis / Gluconeogenesis; Citrate cycle (TCA cycle); Glycine, serine and threonine metabolism; Cysteine and methionine metabolism; Valine, leucine and isoleucine degradation; beta-Alanine metabolism; Pyruvate metabolism; C5-Branched dibasic acid metabolism; Pantothenate and CoA biosynthesis
